Generated by homology with MetaCyc database (JunGeng/Microbiota-D3): UMP biosynthesis III
Organism: Streptococcus mutans UA159
6 reactions and 8 genes.

- (S)-dihydroorotate + H2O <-> N-carbamoyl-L-aspartate + H+ in the system. dihydroorotase;dihydrooratase (EC 3.5.2.3), encoded by NP_721593.1. Rhea 24299; KEGG R01993.
- carbamoyl phosphate + L-aspartate <-> N-carbamoyl-L-aspartate + H+ + phosphate in the system. aspartate carbamoyltransferase;aspartate transcarbamylase (EC 2.1.3.2), encoded by NP_721268.1. Rhea 20016; KEGG R01397.
- 2 ATP + L-glutamine + hydrogencarbonate + H2O -> 2 ADP + carbamoyl phosphate + L-glutamate + 2 H+ + phosphate in the system. carbamoyl phosphate synthase;carbamoyl-phosphate synthetase;carbamoyl phosphate synthetase;glutamine-dependent carbamoyl-phosphate synthase;carbamoyl-phosphate synthase (glutamine-hydrolysing) (EC 6.3.5.5), encoded by NP_721269.1 or NP_721270.1. Rhea 18634; KEGG R00575.
- orotidine 5'-phosphate + H+ -> CO2 + UMP in the system. orotidine-5'-phosphate decarboxylase;orotidine 5'-phosphate decarboxylase (EC 4.1.1.23), encoded by NP_721601.1. Rhea 11597; KEGG R00965.
- (S)-dihydroorotate + NAD+ -> NADH + orotate + H+ in the system. dihydroorotate dehydrogenase (EC 1.3.1.14), encoded by NP_721602.1 or NP_721603.1. Rhea 13513; KEGG R01869.
- orotidine 5'-phosphate + diphosphate <-> orotate + 5-phospho-alpha-D-ribose 1-diphosphate in the system. orotate phosphoribosyltransferase (EC 2.4.2.10), encoded by NP_721600.1. Rhea 10383; KEGG R01870.

Genes: NP_721593.1, NP_721268.1, NP_721269.1, NP_721270.1, NP_721601.1, NP_721602.1, NP_721603.1, NP_721600.1